# DNA replication - Corynebacterium pseudotuberculosis I19
KEGG pathway cpx03030
Organism: Corynebacterium pseudotuberculosis I19 (Prokaryotes > Bacteria > Actinomycetota > Corynebacterium)
Projected from a reference pathway through KEGG orthologs, so not all of it need apply to this organism.
Class: Genetic Information Processing > Replication and repair

A complex network of interacting proteins and enzymes is required for DNA replication. Generally, DNA replication follows a multistep enzymatic pathway. At the DNA replication fork, a DNA helicase (DnaB or MCM complex) precedes the DNA synthetic machinery and unwinds the duplex parental DNA in cooperation with the SSB or RPA. On the leading strand, replication occurs continuously in a 5 to 3 direction, whereas on the lagging strand, DNA replication occurs discontinuously by synthesis and joining of short Okazaki fragments. In prokaryotes, the leading strand replication apparatus consists of a DNA polymerase (pol III core), a sliding clamp (beta), and a clamp loader (gamma delta complex). The DNA primase (DnaG) is needed to form RNA primers. Normally, during replication of the lagging-strand DNA template, an RNA primer is removed either by an RNase H or by the 5 to 3 exonuclease activity of DNA pol I, and the DNA ligase joins the Okazaki fragments. In eukaryotes, three DNA polymerases (alpha, delta, and epsilon) have been identified. DNA primase forms a permanent complex with DNA polymerase alpha. PCNA and RFC function as a clamp and a clamp loader. FEN 1 and RNase H1 remove the RNA from the Okazaki fragments and DNA ligase I joins the DNA.

Genes
* CPI19_00815: DNA polymerase III subunit epsilon [K02342; EC 2.7.7.7]
* CPI19_04615: DNA polymerase III subunit epsilon [K02342; EC 2.7.7.7]
* CPI19_07005: 3'-5' exonuclease [K02342; EC 2.7.7.7]
* CPI19_07155: 3'-5' exonuclease [K02342; EC 2.7.7.7]
* dnaE (CPI19_04580): DNA polymerase III subunit alpha [K02337; EC 2.7.7.7]
* CPI19_00760: DNA polymerase III subunit gamma and tau [K02343; EC 2.7.7.7]
* CPI19_01175: DNA polymerase III subunit delta' [K02341; EC 2.7.7.7]
* holA (CPI19_03600): DNA polymerase III subunit delta [K02340; EC 2.7.7.7]
* CPI19_00015: DNA polymerase III subunit beta [K02338; EC 2.7.7.7]
* dnaB (CPI19_10250): replicative DNA helicase [K02314; EC 5.6.2.3]
* CPI19_03915: DNA primase [K02316; EC 2.7.7.101]
* CPI19_03385: single-stranded DNA-binding protein [K03111]
* ssb (CPI19_10275): single-stranded DNA-binding protein [K03111]
* CPI19_04020: bifunctional RNase H/acid phosphatase [K22316; EC 3.1.26.4, 3.1.3.73]
* CPI19_04870: ribonuclease HII [K03470; EC 3.1.26.4]
* polA (CPI19_06840): DNA polymerase I [K02335; EC 2.7.7.7]
* ligA (CPI19_07150): NAD-dependent DNA ligase LigA [K01972; EC 6.5.1.2]
